De Novo Triacylglycerol Biosynthesis TG(20:0/i-15:0/i-19:0) (SMP0109395, PW110438)

Organism: Bos taurus
Category: Metabolite Pathway / Metabolic
Propagated by homology from SMP0034181

Description:
A triglyceride (TG, triacylglycerol, TAG, or triacylglyceride) is an ester derived from glycerol and three fatty acids. Triglycerides are the main constituents of body fat in humans and other animals, as well as vegetable fat. They are also present in the blood to enable the bidirectional transference of adipose fat and blood glucose from the liver, and are a major component of human skin oils (Wikipedia). De novo biosynthesis of triglycerides is also known as the phosphatidic acid pathway, and it is mainly associated with the liver and adipose tissue. All membrane-localized enzymes are coloured dark green in the image. First, dihydroxyacetone phosphate (or glycerone phosphate) from glycolysis is used by the cytosolic enzyme glycerol-3-phosphate dehydrogenase [NAD(+)] to synthesize sn-glycerol 3-phosphate. Second, the mitochondrial outer membrane enzyme glycerol-3-phosphate acyltransferase esterifies an acyl-group to the sn-1 position of sn-glycerol 3-phosphate to form 1-acyl-sn-glycerol 3-phosphate (lysophosphatidic acid or LPA). The next three steps are localized to the endoplasmic reticulum membrane. The enzyme 1-acyl-sn-glycerol-3-phosphate acyltransferase converts LPA into phosphatidic acid (1,2-diacyl-sn-glycerol 3-phosphate) by esterifying an acyl-group to the sn-2 position of the glycerol backbone. Next, magnesium-dependent phosphatidate phosphatase catalyzes the conversion of phosphatidic acid into diacylglycerol. Last, the enzyme diacylglycerol O-acyltransferase synthesizes triacylglycerol from diacylglycerol and a fatty acyl-CoA.

Proteins:
Glycerol-3-phosphate dehydrogenase [NAD(+)], cytoplasmic (GPD1, Q5EA88); Dihydroxyacetone phosphate acyltransferase (GNPAT, A4IF87); Lipin 1 (LPIN1, E1BPE8); Diacylglycerol O-acyltransferase 1 (DGAT1, Q8MK44); 1-acyl-sn-glycerol-3-phosphate acyltransferase alpha (AGPAT1, Q95JH2)

Metabolites:
Coenzyme A; DG(20:0/i-15:0/0:0); Dihydroxyacetone phosphate; Eicosanoyl-CoA; Glycerol 3-phosphate; Hydrogen Ion; Isononadecanoyl-CoA; Isopentadecanoyl-CoA; LPA(20:0/0:0); NAD; NADH; PA(20:0/i-15:0); Phosphate; TG(20:0/i-15:0/i-19:0); Water

Steps:
1. NADH + Dihydroxyacetone phosphate + Hydrogen Ion => NAD + Glycerol 3-phosphate; enzyme: Glycerol-3-phosphate dehydrogenase [NAD(+)], cytoplasmic (GPD1)
2. Eicosanoyl-CoA + Glycerol 3-phosphate => Coenzyme A + LPA(20:0/0:0); enzyme: Dihydroxyacetone phosphate acyltransferase (GNPAT)
3. Transport: LPA(20:0/0:0) [Mitochondrial Outer Membrane] => LPA(20:0/0:0) [Endoplasmic Reticulum Membrane]
4. LPA(20:0/0:0) + Isopentadecanoyl-CoA => Coenzyme A + PA(20:0/i-15:0); enzyme: 1-acyl-sn-glycerol-3-phosphate acyltransferase alpha (AGPAT1)
5. Water + PA(20:0/i-15:0) => DG(20:0/i-15:0/0:0) + Phosphate; enzyme: Lipin 1 (LPIN1)
6. DG(20:0/i-15:0/0:0) + Isononadecanoyl-CoA => Coenzyme A + TG(20:0/i-15:0/i-19:0); enzyme: Diacylglycerol O-acyltransferase 1 (DGAT1)

Linked pathways:
Glycolysis via Dihydroxyacetone phosphate

References:
PMID 8944226, PMID 16305752, PMID 11860120, PMID 19393038, PMID 11827942, PMID 12077321